Lactobacillus hokkaidonensis LOOC260 (Tjmoutinho/Lactobacillus): Exchange and demand reactions
Organism: Paucilactobacillus hokkaidonensis JCM 18461
93 reactions.

Boundary reactions, extracellular, both ways: H+; L-methionine R-oxide; Pb; Glycine; Salicin; Cd2+; GLUM; D-Fructose; H2O; L-Glutamate; Na+; Cu2+; L-Arabinose; D-Mannitol; GLCN; NH3; hexanesulfonate; Maltose; Glycerol; Phosphate; L-Methionine; Choline sulfate; Zn2+; Choline; Sucrose; ethanesulfonate; Dulcose; Taurine; 2-keto-3-deoxygluconate; D-Serine; L-Serine; Xylose; D-Methionine; N-Acetyl-D-glucosamine; Butyro-betaine; Ursin; XAN; Riboflavin; Sorbitol; D-Alanine; Galactose; Mg; D-Mannose; Thyminose; L-Lactate; Isethionate; butanesulfonate; L-Lysine; BET; fe3; Mn2+; Co2+; ARSENOBETAINE; L-Methionine S-oxide; 2-Oxoglutarate; Hg2+; L-Cysteate; D-Glucose; MOPS; TRHL; D-Ribose; HYXN; crotonobetaine; Sulfoacetate; BIOT; O2; methanesulfonate; Uracil; L-Glutamine; K+; Thiamin; CO2; Cl-; L-Isoleucine; L-Valine; L-Tyrosine; Spermidine; L-Phenylalanine; L-Tryptophan; Sulfate; Lanosterol; Oxidized glutathione; Ca2+; L-Cysteine; ocdca; Heme; Dephospho-CoA; Nicotinamide ribonucleotide; CoA; L-Leucine; Folate; Menaquinone 7.
Boundary reactions, cytosol, both ways: Biomass.